SRR9219862.asm1 (Gibbons-Lab/2021_microbiome_course_data): Glycerophospholipid metabolism (part 1 of 2)
Organism: an organism or community that the file does not name
162 reactions and 29 genes.
The model file names no subsystems; reactions are grouped by the subsystem or pathway that their identifiers have in BiGG, VMH, KEGG or MetaCyc, so a group may be only a fragment of its pathway.

1. 2 acyl acyl carrier protein glycerophospho glycerol acyltransferase  n C160 (2AACLPGT161)
   2-Acyl-sn-glycero-3-phosphoglycerol (n-C16:1) + Cis-hexadec-9-enoyl-[acyl-carrier protein] (n-C16:1) -> Acyl carrier protein + Phosphatidylglycerol (dihexadec-9-enoyl, n-C16:1)  (cytosol)
   Genes: k141_806_22

2. 2 acyl acyl carrier protein glycerophospho glycerol acyltransferase  n C160 (2AACLPPEAT161)
   2-Acyl-sn-glycero-3-phosphoethanolamine (n-C16:1) + Cis-hexadec-9-enoyl-[acyl-carrier protein] (n-C16:1) -> Acyl carrier protein + Phosphatidylethanolamine (dihexadec-9enoyl, n-C16:1)  (cytosol)
   Genes: k141_806_22

3. 2-acyl-glycerophospho-ethanolamine acyltransferase (n-C14:0) (2AGPEAT140)
   2-Acyl-sn-glycero-3-phosphoethanolamine (n-C14:0) + ATP + Tetradecanoate (n-C14:0) -> AMP + Phosphatidylethanolamine (ditetradecanoyl, n-C14:0) + Diphosphate  (cytosol)
   Genes: k141_806_23

4. 2-acyl-glycerophospho-ethanolamine acyltransferase (n-C16:0) (2AGPEAT160), EC 2.3.1.40
   2-Acyl-sn-glycero-3-phosphoethanolamine (n-C16:0) + ATP + Hexadecanoate (n-C16:0) -> AMP + Phosphatidylethanolamine (dihexadecanoyl, n-C16:0) + Diphosphate  (cytosol)
   Genes: k141_806_23

5. 2-acyl-glycerophospho-ethanolamine acyltransferase (n-C18:0) (2AGPEAT180), EC 2.3.1.40
   2-Acyl-sn-glycero-3-phosphoethanolamine (n-C18:0) + ATP + Octadecanoate (n-C18:0) -> AMP + Phosphatidylethanolamine (dioctadecanoyl, n-C18:0) + Diphosphate  (cytosol)
   Genes: k141_806_23

6. 2-acyl-glycerophospho-ethanolamine acyltransferase (n-C18:1) (2AGPEAT181)
   2-Acyl-sn-glycero-3-phosphoethanolamine (n-C18:1) + ATP + Octadecenoate (n-C18:1) -> AMP + Phosphatidylethanolamine (dioctadec-11-enoyl, n-C18:1) + Diphosphate  (cytosol)
   Genes: k141_806_23

7. 2-acyl-glycerophospho-glycerol acyltransferase (n-C14:0) (2AGPGAT140)
   2-Acyl-sn-glycero-3-phosphoglycerol (n-C14:0) + ATP + Tetradecanoate (n-C14:0) -> AMP + Phosphatidylglycerol (ditetradecanoyl, n-C14:0) + Diphosphate  (cytosol)
   Genes: k141_806_23

8. 2-acyl-glycerophospho-glycerol acyltransferase (n-C16:0) (2AGPGAT160)
   2-Acyl-sn-glycero-3-phosphoglycerol (n-C16:0) + ATP + Hexadecanoate (n-C16:0) -> AMP + Phosphatidylglycerol (dihexadecanoyl, n-C16:0) + Diphosphate  (cytosol)
   Genes: k141_806_23

9. Cardiolipin synthase (n-C16:0) (CLPNS160)
   2 Phosphatidylglycerol (dihexadecanoyl, n-C16:0) <-> Cardiolipin (tetrahexadecanoyl, n-C16:0) + Glycerol  (cytosol)
   Genes: k141_1208_12 or k141_903_131

10. 2-acyl-glycerophospho-glycerol acyltransferase (n-C18:0) (2AGPGAT180)
   2-Acyl-sn-glycero-3-phosphoglycerol (n-C18:0) + ATP + Octadecanoate (n-C18:0) -> AMP + Phosphatidylglycerol (dioctadecanoyl, n-C18:0) + Diphosphate  (cytosol)
   Genes: k141_806_23

11. 2-acyl-glycerophospho-glycerol acyltransferase (n-C18:1) (2AGPGAT181)
   2-Acyl-sn-glycero-3-phosphoglycerol (n-C18:1) + ATP + Octadecenoate (n-C18:1) -> AMP + Phosphatidylglycerol (dioctadec-11-enoyl, n-C18:1) + Diphosphate  (cytosol)
   Genes: k141_806_23

12. Acyl-(acyl carrier protein):phosphate acyltransferase (C12:0) (ACPPAT120)
   Dodecanoyl-ACP (n-C12:0ACP) + H+ + Phosphate -> Acyl carrier protein + Dodecanoly-phosphate (n-C12:0)  (cytosol)
   Genes: k141_588_142 or (k141_588_142 and k141_588_146)

13. Acyl-phosphate:glycerol-3-phosphate acyltransferase (C12:0) (APG3PAT120)
   Dodecanoly-phosphate (n-C12:0) + Glycerol 3-phosphate -> 1-dodecanoyl-sn-glycerol 3-phosphate + H+ + Phosphate  (cytosol)
   Genes: k141_992_18

14. 1-tetradecanoyl-sn-glycerol 3-phosphate O-acyltransferase (n-C12:0) (AGPAT120), EC 2.3.1.51
   1-dodecanoyl-sn-glycerol 3-phosphate + Dodecanoyl-ACP (n-C12:0ACP) -> Acyl carrier protein + 1,2-didodecanoyl-sn-glycerol 3-phosphate  (cytosol)
   Genes: k141_901_50

15. CDP-diacylglycerol synthetase (n-C12:0) (DASYN120), EC 2.7.7.41
   CTP + H+ + 1,2-didodecanoyl-sn-glycerol 3-phosphate -> CDP-1,2-didodecanoylglycerol + Diphosphate  (cytosol)
   Genes: k141_399_42 or k141_783_65

16. CDP-Diacylglycerol pyrophostatase (n-C12:0) (CDAPPA120), EC 3.6.1.26
   CDP-1,2-didodecanoylglycerol + H2O -> CMP + 2 H+ + 1,2-didodecanoyl-sn-glycerol 3-phosphate  (cytosol)
   Genes: k141_376_11

17. Phosphatidate phosphatase (n-C12:0) (PAPA120)
   H2O + 1,2-didodecanoyl-sn-glycerol 3-phosphate -> 1,2-Diacyl-sn-glycerol (didodecanoyl, n-C12:0) + Phosphate  (cytosol)
   Genes: k141_1208_41

18. Diacylglycerol kinase (n-C12:0) (DAGK120)
   1,2-Diacyl-sn-glycerol (didodecanoyl, n-C12:0) + ATP -> ADP + H+ + 1,2-didodecanoyl-sn-glycerol 3-phosphate  (cytosol)
   Genes: k141_330_39

19. Phosphatidylglycerol synthase (n-C12:0) (PGSA120), EC 2.7.8.5
   CDP-1,2-didodecanoylglycerol + Glycerol 3-phosphate -> CMP + H+ + Phosphatidylglycerophosphate (didodecanoyl, n-C12:0)  (cytosol)
   Genes: k141_902_3

20. Phosphatidylglycerol phosphate phosphatase (n-C14:0) (PGPP120), EC 3.1.3.27
   H2O + Phosphatidylglycerophosphate (didodecanoyl, n-C12:0) -> Phosphatidylglycerol (didodecanoyl, n-C12:0) + Phosphate  (cytosol)
   Genes: k141_1208_41 or k141_75_51

21. Phosphatidylserine syntase (n-C12:0) (PSSA120), EC 2.7.8.8
   CDP-1,2-didodecanoylglycerol + L-Serine -> CMP + H+ + Phosphatidylserine (didodecanoyl, n-C12:0)  (cytosol)
   Genes: k141_553_7

22. Phosphatidylserine decarboxylase (n-C12:0) (PSD120), EC 4.1.1.65
   H+ + Phosphatidylserine (didodecanoyl, n-C12:0) -> CO2 + Phosphatidylethanolamine (didodecanoyl, n-C12:0)  (cytosol)
   Genes: k141_660_27

23. Acylphosphatase (C12:0) (APH120)
   Dodecanoly-phosphate (n-C12:0) + H2O -> Dodecanoate (n-C12:0) + 2 H+ + Phosphate  (cytosol)
   Genes: k141_588_37

24. 2-acyl-glycerophospho-ethanolamine acyltransferase (n-C12:0) (2AGPEAT120)
   2-Acyl-sn-glycero-3-phosphoethanolamine (n-C12:0) + ATP + Dodecanoate (n-C12:0) -> AMP + Phosphatidylethanolamine (didodecanoyl, n-C12:0) + Diphosphate  (cytosol)
   Genes: k141_806_23

25. 2-acyl-glycerophospho-glycerol acyltransferase (n-C12:0) (2AGPGAT120)
   2-Acyl-sn-glycero-3-phosphoglycerol (n-C12:0) + ATP + Dodecanoate (n-C12:0) -> AMP + Phosphatidylglycerol (didodecanoyl, n-C12:0) + Diphosphate  (cytosol)
   Genes: k141_806_23

26. Acyl-(acyl carrier protein):phosphate acyltransferase (C14:1) (ACPPAT141)
   H+ + Phosphate + Cis-tetradec-7-enoyl-[acyl-carrier protein] (n-C14:1) -> Acyl carrier protein + Tetradecanoyl-phosphate (n-C14:1)  (cytosol)
   Genes: k141_588_142 or (k141_588_142 and k141_588_146)

27. Acyl-phosphate:glycerol-3-phosphate acyltransferase (C14:1) (APG3PAT141)
   Glycerol 3-phosphate + Tetradecanoyl-phosphate (n-C14:1) -> 1-tetradec-7-enoyl-sn-glycerol 3-phosphate + H+ + Phosphate  (cytosol)
   Genes: k141_992_18

28. 1-tetradec-7-enoyl-sn-glycerol 3-phosphate O-acyltransferase (n-C14:1) (AGPAT141), EC 2.3.1.51
   1-tetradec-7-enoyl-sn-glycerol 3-phosphate + Cis-tetradec-7-enoyl-[acyl-carrier protein] (n-C14:1) -> Acyl carrier protein + 1,2-ditetradec-7-enoyl-sn-glycerol 3-phosphate  (cytosol)
   Genes: k141_901_50

29. CDP-diacylglycerol synthetase (n-C14:1) (DASYN141), EC 2.7.7.41
   CTP + H+ + 1,2-ditetradec-7-enoyl-sn-glycerol 3-phosphate -> CDP-1,2-ditetradec-7-enoylglycerol + Diphosphate  (cytosol)
   Genes: k141_399_42 or k141_783_65

30. CDP-Diacylglycerol pyrophostatase (n-C14:1) (CDAPPA141), EC 3.6.1.26
   CDP-1,2-ditetradec-7-enoylglycerol + H2O -> CMP + 2 H+ + 1,2-ditetradec-7-enoyl-sn-glycerol 3-phosphate  (cytosol)
   Genes: k141_376_11

31. Phosphatidate phosphatase (n-C14:1) (PAPA141)
   H2O + 1,2-ditetradec-7-enoyl-sn-glycerol 3-phosphate -> 1,2-Diacyl-sn-glycerol (ditetradec-7-enoyl, n-C14:1) + Phosphate  (cytosol)
   Genes: k141_1208_41

32. Diacylglycerol kinase (n-C14:1) (DAGK141)
   1,2-Diacyl-sn-glycerol (ditetradec-7-enoyl, n-C14:1) + ATP -> ADP + H+ + 1,2-ditetradec-7-enoyl-sn-glycerol 3-phosphate  (cytosol)
   Genes: k141_330_39

33. Phosphatidylglycerol synthase (n-C14:1) (PGSA141)
   CDP-1,2-ditetradec-7-enoylglycerol + Glycerol 3-phosphate -> CMP + H+ + Phosphatidylglycerophosphate (ditetradec-7-enoyl, n-C14:1)  (cytosol)
   Genes: k141_902_3

34. Phosphatidylglycerol phosphate phosphatase (n-C14:1) (PGPP141)
   H2O + Phosphatidylglycerophosphate (ditetradec-7-enoyl, n-C14:1) -> Phosphatidylglycerol (ditetradec-7-enoyl, n-C14:1) + Phosphate  (cytosol)
   Genes: k141_1208_41 or k141_75_51

35. Phosphatidylserine syntase (n-C14:1) (PSSA141)
   CDP-1,2-ditetradec-7-enoylglycerol + L-Serine -> CMP + H+ + Phosphatidylserine (ditetradec-7-enoyl, n-C14:1)  (cytosol)
   Genes: k141_553_7

36. Phosphatidylserine decarboxylase (n-C14:1) (PSD141)
   H+ + Phosphatidylserine (ditetradec-7-enoyl, n-C14:1) -> CO2 + Phosphatidylethanolamine (ditetradec-7-enoyl, n-C14:1)  (cytosol)
   Genes: k141_660_27

37. Acylphosphatase (C14:1) (APH141)
   H2O + Tetradecanoyl-phosphate (n-C14:1) -> 2 H+ + Phosphate + Tetradecenoate (n-C14:1)  (cytosol)
   Genes: k141_588_37

38. 2-acyl-glycerophospho-ethanolamine acyltransferase (n-C14:1) (2AGPEAT141)
   2-Acyl-sn-glycero-3-phosphoethanolamine (n-C14:1) + ATP + Tetradecenoate (n-C14:1) -> AMP + Phosphatidylethanolamine (ditetradec-7-enoyl, n-C14:1) + Diphosphate  (cytosol)
   Genes: k141_806_23

39. 2-acyl-glycerophospho-glycerol acyltransferase (n-C14:1) (2AGPGAT141)
   2-Acyl-sn-glycero-3-phosphoglycerol (n-C14:1) + ATP + Tetradecenoate (n-C14:1) -> AMP + Phosphatidylglycerol (ditetradec-7-enoyl, n-C14:1) + Diphosphate  (cytosol)
   Genes: k141_806_23

40. Acyl-(acyl carrier protein):phosphate acyltransferase (C16:1) (ACPPAT161)
   H+ + Cis-hexadec-9-enoyl-[acyl-carrier protein] (n-C16:1) + Phosphate -> Acyl carrier protein + Hexadecanoyl-phosphate (n-C16:1)  (cytosol)
   Genes: k141_588_142 or (k141_588_142 and k141_588_146)

41. Acyl-phosphate:glycerol-3-phosphate acyltransferase (C16:1) (APG3PAT161)
   Glycerol 3-phosphate + Hexadecanoyl-phosphate (n-C16:1) -> 1-hexadec-9-enoyl-sn-glycerol 3-phosphate + H+ + Phosphate  (cytosol)
   Genes: k141_992_18

42. 1-hexadec-7-enoyl-sn-glycerol 3-phosphate O-acyltransferase (n-C16:1) (AGPAT161), EC 2.3.1.51
   1-hexadec-9-enoyl-sn-glycerol 3-phosphate + Cis-hexadec-9-enoyl-[acyl-carrier protein] (n-C16:1) -> Acyl carrier protein + 1,2-dihexadec-9-enoyl-sn-glycerol 3-phosphate  (cytosol)
   Genes: k141_901_50

43. CDP-diacylglycerol synthetase (n-C16:1) (DASYN161), EC 2.7.7.41
   CTP + H+ + 1,2-dihexadec-9-enoyl-sn-glycerol 3-phosphate -> CDP-1,2-dihexadec-9-enoylglycerol + Diphosphate  (cytosol)
   Genes: k141_399_42 or k141_783_65

44. CDP-Diacylglycerol pyrophostatase (n-C16:1) (CDAPPA161), EC 3.6.1.26
   CDP-1,2-dihexadec-9-enoylglycerol + H2O -> CMP + 2 H+ + 1,2-dihexadec-9-enoyl-sn-glycerol 3-phosphate  (cytosol)
   Genes: k141_376_11

45. Phosphatidate phosphatase (n-C16:1) (PAPA161)
   H2O + 1,2-dihexadec-9-enoyl-sn-glycerol 3-phosphate -> 1,2-Diacyl-sn-glycerol (dihexadec-9-enoyl, n-C16:1) + Phosphate  (cytosol)
   Genes: k141_1208_41

46. Diacylglycerol kinase (n-C16:1) (DAGK161)
   1,2-Diacyl-sn-glycerol (dihexadec-9-enoyl, n-C16:1) + ATP -> ADP + H+ + 1,2-dihexadec-9-enoyl-sn-glycerol 3-phosphate  (cytosol)
   Genes: k141_330_39

47. Phosphatidylglycerol synthase (n-C16:1) (PGSA161), EC 2.7.8.5
   CDP-1,2-dihexadec-9-enoylglycerol + Glycerol 3-phosphate -> CMP + H+ + Phosphatidylglycerophosphate (dihexadec-9-enoyl, n-C16:1)  (cytosol)
   Genes: k141_902_3

48. Phosphatidylglycerol phosphate phosphatase (n-C16:1) (PGPP161), EC 3.1.3.27
   H2O + Phosphatidylglycerophosphate (dihexadec-9-enoyl, n-C16:1) -> Phosphatidylglycerol (dihexadec-9-enoyl, n-C16:1) + Phosphate  (cytosol)
   Genes: k141_1208_41 or k141_75_51

49. Phosphatidylserine syntase (n-C16:1) (PSSA161), EC 2.7.8.8
   CDP-1,2-dihexadec-9-enoylglycerol + L-Serine -> CMP + H+ + Phosphatidylserine (dihexadec-9-enoyl, n-C16:1)  (cytosol)
   Genes: k141_553_7

50. Phosphatidylserine decarboxylase (n-C16:1) (PSD161), EC 4.1.1.65
   H+ + Phosphatidylserine (dihexadec-9-enoyl, n-C16:1) -> CO2 + Phosphatidylethanolamine (dihexadec-9enoyl, n-C16:1)  (cytosol)
   Genes: k141_660_27

51. Acylphosphatase (C16:1) (APH161)
   H2O + Hexadecanoyl-phosphate (n-C16:1) -> 2 H+ + Hexadecenoate (n-C16:1) + Phosphate  (cytosol)
   Genes: k141_588_37

52. 2-acyl-glycerophospho-ethanolamine acyltransferase (n-C16:1) (2AGPEAT161)
   2-Acyl-sn-glycero-3-phosphoethanolamine (n-C16:1) + ATP + Hexadecenoate (n-C16:1) -> AMP + Phosphatidylethanolamine (dihexadec-9enoyl, n-C16:1) + Diphosphate  (cytosol)
   Genes: k141_806_23

53. 2-acyl-glycerophospho-glycerol acyltransferase (n-C16:1) (2AGPGAT161)
   2-Acyl-sn-glycero-3-phosphoglycerol (n-C16:1) + ATP + Hexadecenoate (n-C16:1) -> AMP + Phosphatidylglycerol (dihexadec-9-enoyl, n-C16:1) + Diphosphate  (cytosol)
   Genes: k141_806_23

54. Aldose reductase (acetol) (ALR4x)
   Acetol cytosol + H+ + Nicotinamide adenine dinucleotide - reduced -> (R)-Propane-1,2-diol + Nicotinamide adenine dinucleotide  (cytosol)
   Genes: k141_358_23

55. Glycerophosphodiester phosphodiesterase (Glycerophosphocholine) (GPDDA1), EC 3.1.4.2, 3.1.4.46
   Sn-Glycero-3-phosphocholine + H2O -> Choline + Glycerol 3-phosphate + H+  (cytosol)
   Genes: k141_1080_5 or k141_715_112

56. Glycerol-3-phosphate acyltransferase (C12:0) (G3PAT120), EC 2.3.1.15
   Dodecanoyl-ACP (n-C12:0ACP) + Glycerol 3-phosphate -> 1-dodecanoyl-sn-glycerol 3-phosphate + Acyl carrier protein  (cytosol)
   Genes: k141_330_38 or k141_588_142 or (k141_330_38 and k141_588_146)

57. Glycerol-3-phosphate acyltransferase (C14:1) (G3PAT141), EC 2.3.1.15
   Glycerol 3-phosphate + Cis-tetradec-7-enoyl-[acyl-carrier protein] (n-C14:1) -> 1-tetradec-7-enoyl-sn-glycerol 3-phosphate + Acyl carrier protein  (cytosol)
   Genes: k141_330_38 or (k141_330_38 and k141_588_146)

58. Glycerol-3-phosphate acyltransferase (C16:1) (G3PAT161), EC 2.3.1.15
   Glycerol 3-phosphate + Cis-hexadec-9-enoyl-[acyl-carrier protein] (n-C16:1) -> 1-hexadec-9-enoyl-sn-glycerol 3-phosphate + Acyl carrier protein  (cytosol)
   Genes: k141_330_38 or k141_588_142 or (k141_330_38 and k141_588_146)

59. Glycerol 3 phosphate dehydrogenase  NAD (G3PD1ir), EC 1.1.1.8, 1.1.1.94
   Dihydroxyacetone phosphate + H+ + Nicotinamide adenine dinucleotide - reduced <-> Glycerol 3-phosphate + Nicotinamide adenine dinucleotide  (cytosol)
   Genes: k141_402_48

60. Glycerol 3 phosphate dehydrogenase  menaquinone 7 (G3PD4)
   Glycerol 3-phosphate + Menaquinone 7 -> Dihydroxyacetone phosphate + Menaquinol 7  (cytosol)
   Genes: k141_715_82

61. Phosphatidylglycerol synthase (n-C14:0) (PGSA140)
   CDP-1,2-ditetradecanoylglycerol + Glycerol 3-phosphate -> CMP + H+ + Phosphatidylglycerophosphate (ditetradecanoyl, n-C14:0)  (cytosol)
   Genes: k141_902_3

62. Phosphatidylglycerol phosphate phosphatase (n-C14:0) (PGPP140)
   H2O + Phosphatidylglycerophosphate (ditetradecanoyl, n-C14:0) -> Phosphatidylglycerol (ditetradecanoyl, n-C14:0) + Phosphate  (cytosol)
   Genes: k141_1208_41 or k141_75_51

63. Phosphatidylglycerol synthase (n-C16:0) (PGSA160), EC 2.7.8.5
   CDP-1,2-dihexadecanoylglycerol + Glycerol 3-phosphate -> CMP + H+ + Phosphatidylglycerophosphate (dihexadecanoyl, n-C16:0)  (cytosol)
   Genes: k141_902_3

64. Phosphatidylglycerol phosphate phosphatase (n-C16:0) (PGPP160), EC 3.1.3.27
   H2O + Phosphatidylglycerophosphate (dihexadecanoyl, n-C16:0) -> Phosphatidylglycerol (dihexadecanoyl, n-C16:0) + Phosphate  (cytosol)
   Genes: k141_1208_41 or k141_75_51

65. Phosphatidylglycerol synthase (n-C18:0) (PGSA180), EC 2.7.8.5
   CDP-1,2-dioctadecanoylglycerol + Glycerol 3-phosphate -> CMP + H+ + Phosphatidylglycerophosphate (dioctadecanoyl, n-C18:0)  (cytosol)
   Genes: k141_902_3

66. Phosphatidylglycerol phosphate phosphatase (n-C18:0) (PGPP180), EC 3.1.3.27
   H2O + Phosphatidylglycerophosphate (dioctadecanoyl, n-C18:0) -> Phosphatidylglycerol (dioctadecanoyl, n-C18:0) + Phosphate  (cytosol)
   Genes: k141_1208_41 or k141_75_51

67. Phosphatidylglycerol synthase (n-C18:1) (PGSA181), EC 2.7.8.5
   CDP-1,2-dioctadec-11-enoylglycerol + Glycerol 3-phosphate -> CMP + H+ + Phosphatidylglycerophosphate (dioctadec-11-enoyl, n-C18:1)  (cytosol)
   Genes: k141_902_3

68. Phosphatidylglycerol phosphate phosphatase (n-C18:1) (PGPP181), EC 3.1.3.27
   H2O + Phosphatidylglycerophosphate (dioctadec-11-enoyl, n-C18:1) -> Phosphatidylglycerol (dioctadec-11-enoyl, n-C18:1) + Phosphate  (cytosol)
   Genes: k141_1208_41 or k141_75_51

69. Glycerophosphodiester phosphodiesterase (Glycerophosphocholine) (GPDDA1pp), EC 3.1.4.2, 3.1.4.46
   Sn-Glycero-3-phosphocholine + H2O -> Choline + Glycerol 3-phosphate + H+  (periplasm)
   Genes: k141_1080_5

70. Glycerophosphodiester phosphodiesterase (Glycerophosphoserine) (GPDDA3), EC 3.1.4.46
   Glycerophosphoserine + H2O -> Glycerol 3-phosphate + H+ + L-Serine  (cytosol)
   Genes: k141_1080_5 or k141_715_112

71. Glycerophosphodiester phosphodiesterase (Glycerophosphoserine) (GPDDA3pp), EC 3.1.4.46
   Glycerophosphoserine + H2O -> Glycerol 3-phosphate + H+ + L-Serine  (periplasm)
   Genes: k141_1080_5

72. Glycerophosphodiester phosphodiesterase (Glycerophosphoinositol) (GPDDA5), EC 3.1.4.44
   Sn-Glycero-3-phospho-1-inositol + H2O -> Glycerol 3-phosphate + H+ + Myo-Inositol  (cytosol)
   Genes: k141_1080_5 or k141_715_112

73. Glycerophosphodiester phosphodiesterase (Glycerophosphoinositol) (GPDDA5pp), EC 3.1.4.44
   Sn-Glycero-3-phospho-1-inositol + H2O -> Glycerol 3-phosphate + H+ + Myo-Inositol  (periplasm)
   Genes: k141_1080_5

74. Lysophospholipase L2 (2-acylglycerophosphotidate, n-C12:0) (LPLIPAL2A120), EC 3.1.1.5
   2-dodecanoyl-sn-glycerol 3-phosphate + H2O -> Dodecanoate (n-C12:0) + Glycerol 3-phosphate + 2 H+  (cytosol)
   Genes: k141_89_56

75. Lysophospholipase L2 (2-acylglycerophosphotidate, n-C14:1) (LPLIPAL2A141), EC 3.1.1.5
   2-tetradec-7-enoyl-sn-glycerol 3-phosphate + H2O -> Glycerol 3-phosphate + 2 H+ + Tetradecenoate (n-C14:1)  (cytosol)
   Genes: k141_89_56

76. Lysophospholipase L2 (2-acylglycerophosphotidate, n-C16:1) (LPLIPAL2A161)
   2-hexadec-9-enoyl-sn-glycerol 3-phosphate + H2O -> Glycerol 3-phosphate + 2 H+ + Hexadecenoate (n-C16:1)  (cytosol)
   Genes: k141_89_56

77. Lysophospholipase L2 (2-acylglycerophosphoethanolamine, n-C12:0) (LPLIPAL2E120)
   2-Acyl-sn-glycero-3-phosphoethanolamine (n-C12:0) + H2O -> Dodecanoate (n-C12:0) + Sn-Glycero-3-phosphoethanolamine + H+  (cytosol)
   Genes: k141_89_56

78. Glycerophosphodiester phosphodiesterase (Glycerophosphoethanolamine) (GPDDA2), EC 3.1.4.2, 3.1.4.46
   Sn-Glycero-3-phosphoethanolamine + H2O -> Ethanolamine + Glycerol 3-phosphate + H+  (cytosol)
   Genes: k141_1080_5 or k141_715_112

79. Lysophospholipase L2 (2-acylglycerophosphoethanolamine, n-C14:1) (LPLIPAL2E141)
   2-Acyl-sn-glycero-3-phosphoethanolamine (n-C14:1) + H2O -> Sn-Glycero-3-phosphoethanolamine + H+ + Tetradecenoate (n-C14:1)  (cytosol)
   Genes: k141_89_56

80. Lysophospholipase L2 (2-acylglycerophosphoethanolamine, n-C16:1) (LPLIPAL2E161)
   2-Acyl-sn-glycero-3-phosphoethanolamine (n-C16:1) + H2O -> Sn-Glycero-3-phosphoethanolamine + H+ + Hexadecenoate (n-C16:1)  (cytosol)
   Genes: k141_89_56

81. Lysophospholipase L2 (2-acylglycerophosphoglycerol, n-C12:0) (LPLIPAL2G120)
   2-Acyl-sn-glycero-3-phosphoglycerol (n-C12:0) + H2O -> Dodecanoate (n-C12:0) + Glycerophosphoglycerol + H+  (cytosol)
   Genes: k141_89_56

82. Glycerophosphodiester phosphodiesterase (Glycerophosphoglycerol) (GPDDA4), EC 3.1.4.46
   Glycerophosphoglycerol + H2O -> Glycerol 3-phosphate + Glycerol + H+  (cytosol)
   Genes: k141_1080_5 or k141_715_112